One subsystem of lane121s003972_shovill (franciscozorrilla/soil_auxo), a genome-scale metabolic model of an organism or community that the file does not name: 3 reactions.
The model file names no subsystems; reactions are grouped by the subsystem or pathway that their identifiers have in BiGG, VMH, KEGG or MetaCyc, so a group may be only a fragment of its pathway.

1. Cellulose synthase  UDP forming
   H2O [cytosol] + 4 UDPglucose [cytosol] -> Cellulose (n=4 repeating units) [periplasm] + 4 H+ [cytosol] + 4 UDP [cytosol]

2. Endo 1 4 D glucanase cellolose
   Cellulose (n=4 repeating units) + H2O -> 2 Cellobiose  (periplasm)

3. Beta glucosidase  periplasmic
   Cellobiose + H2O -> 2 D-Glucose  (periplasm)

Subsystem: Cell Envelope Biosynthesis, Cellulose Metabolism